Lipopolysaccharide biosynthesis in Escherichia coli P0302308 10
Subsystem of AGORA2 Escherichia coli P0302308 10, a genome-scale metabolic model of Escherichia coli P0302308 10, version 2.01. It holds 30 reactions and 23 genes.

reaction | equation | compartment | EC | gene rule | PMID
KDOPSr: 3-deoxy-D-manno-octulosonic-acid 8-phosphate synthease, reversible | D-Arabinose 5-phosphate + H2O + Phosphoenolpyruvate <=> 3-Deoxy-D-manno-octulosonate 8-phosphate + phosphate | cytosol | 2.5.1.55 | ECP030230810_RS17755 | -
KDOPP: 3-deoxy-manno-octulosonate-8-phosphatase | H2O + 3-Deoxy-D-manno-octulosonate 8-phosphate => 3-Deoxy-D-manno-2-octulosonate + phosphate | cytosol | 3.1.3.45 | ECP030230810_RS07870 | -
KDOCT2: 3-deoxy-manno-octulosonate cytidylyltransferase | CTP + 3-Deoxy-D-manno-2-octulosonate => CMP-3-deoxy-D-manno-octulosonate + Diphosphate | cytosol | 2.7.7.38 | ECP030230810_RS19205 | -
CDOSKT: 3-deoxy-D-manno-octulosonic acid transferase | CMP-3-deoxy-D-manno-octulosonate + KDO-lipid IV(A) <=> CMP + H+ + KDO(2)-lipid IV(A) | cytosol | 2.4.99.13 | - | -
EDTXS1: Endotoxin Synthesis (lauroyl transferase) | Dodecanoyl-ACP (n-C12:0ACP) + KDO(2)-lipid IV(A) => acyl carrier protein + KDO(2)-lipid IV(A) with laurate | cytosol | 2.3.1.- | ECP030230810_RS18425 or ECP030230810_RS14790 or ECP030230810_RS02230 or ECP030230810_RS12105 | -
EDTXS2: Endotoxin Synthesis (myristoyl transferase) | KDO(2)-lipid IV(A) with laurate + Myristoyl-ACP (n-C14:0ACP) => acyl carrier protein + KDO(2)-lipid (A) | cytosol | 2.3.1.- | - | -
HEPT1: heptosyltransferase I (LPS core synthesis) | ADP-L-glycero-D-manno-heptose + KDO(2)-lipid (A) => ADP + H+ + heptosyl-kdo2-lipidA | cytosol | 2.4.1.- | ECP030230810_RS05685 | -
HEPT2: heptosyltransferase II (LPS core synthesis) | ADP-L-glycero-D-manno-heptose + heptosyl-kdo2-lipidA => ADP + H+ + heptosyl-heptosyl-kdo2-lipidA | cytosol | 2.4.1.- | ECP030230810_RS05690 | -
HEPK1: LPS heptose kinase I (LPS core synthesis) | ATP + heptosyl-heptosyl-kdo2-lipidA => ADP + H+ + phospho-heptosyl-heptosyl-kdo2-lipidA | cytosol | 2.7.1.166 | ECP030230810_RS05655 | -
HEPT3: heptosyltransferase III (LPS core synthesis) | ADP-L-glycero-D-manno-heptose + phospho-heptosyl-heptosyl-kdo2-lipidA => ADP + H+ + heptosyl-phospho-heptosyl-heptosyl-kdo2-lipidA | cytosol | 2.4.1.- | ECP030230810_RS05645 | -
HEPK2: LPS heptose kinase II (LPS core synthesis) | ATP + heptosyl-phospho-heptosyl-heptosyl-kdo2-lipidA => ADP + H+ + phospho-heptosyl-phospho-heptosyl-heptosyl-kdo2-lipidA | cytosol | 2.7.1.167 | ECP030230810_RS05665 | -
MOAT3C: 3-deoxy-D-manno-octulosonic acid transferase III (LPS core biosynthesis) | CMP-3-deoxy-D-manno-octulosonate + phospho-heptosyl-phospho-heptosyl-heptosyl-kdo2-lipidA => CMP + H+ + kdo-phospho-heptosyl-phospho-heptosyl-heptosyl-kdo2-lipidA | cytosol | 2.4.99.12 | - | -
RHAT1: rhamnosyltransferase I (LPS core biosynthesis) | dTDP-L-rhamnose + kdo-phospho-heptosyl-phospho-heptosyl-heptosyl-kdo2-lipidA => dTDP + H+ + inner core oligosaccharide lipid A (E coli) | cytosol | 2.4.1.- | - | -
GLCTR1: glucosyltransferase I (LPS core synthesis) | inner core oligosaccharide lipid A (E coli) + UDPglucose => glucosyl-inner core oligosaccharide lipid A + H+ + UDP | cytosol | 2.4.1.- | ECP030230810_RS05650 | -
GALT1: galactosyltransferase I (LPS core synthesis) | glucosyl-inner core oligosaccharide lipid A + UDPglucose => galactosyl-glucosyl-inner core oligosaccharide lipid A + H+ + UDP | cytosol | 2.4.1.- | - | -
GLCTR2: glucosyltransferase II (LPS core synthesis) | galactosyl-glucosyl-inner core oligosaccharide lipid A + UDPglucose => glucosyl-galactosyl-glucosyl-inner core oligosaccharide lipid A + H+ + UDP | cytosol | 2.4.1.- | ECP030230810_RS05660 | -
GLCTR3: glucosyltransferase III (LPS core synthesis) | glucosyl-galactosyl-glucosyl-inner core oligosaccharide lipid A + UDPglucose => glucosyl-glucosyl-galactosyl-glucosyl-inner core oligosaccharide lipid A + H+ + UDP | cytosol | 2.4.1.- | - | -
HEPT4: heptosyltransferase IV (LPS core synthesis) | ADP-L-glycero-D-manno-heptose + glucosyl-glucosyl-galactosyl-glucosyl-inner core oligosaccharide lipid A => ADP + core oligosaccharide lipid A + H+ | cytosol | 2.4.1.56 | ECP030230810_RS05675 | -
MOAT: 3-deoxy-D-manno-octulosonic acid transferase | CMP-3-deoxy-D-manno-octulosonate + 2,3,23-Tetrakis(beta-hydroxymyristoyl)-D-glucosaminyl-1,6-beta-D-glucosamine 1,4-bisphosphate => CMP + H+ + KDO-lipid IV(A) | cytosol | 2.4.99.12 | - | -
S7PIr: sedoheptulose 7-phosphate isomerase (reversible) | Sedoheptulose 7-phosphate <=> D-Glycero-D-manno-heptose 7-phosphate | cytosol | 5.3.1.- | - | -
GMHEPK: D-glycero-D-manno-heptose 7-phosphate kinase | ATP + D-Glycero-D-manno-heptose 7-phosphate => ADP + D-Glycero-D-manno-heptose 1,7-bisphosphate + H+ | cytosol | 2.7.1.167, 2.7.7.70 | - | -
GMHEPPA: D-glycero-D-manno-heptose 1,7-bisphosphate phosphatase | D-Glycero-D-manno-heptose 1,7-bisphosphate + H2O => D-Glycero-D-manno-heptose 1-phosphate + phosphate | cytosol | 3.1.3.82, 3.1.3.83 | ECP030230810_RS23190 | -
GMHEPAT: D-glycero-D-manno-hepose 1-phosphate adenyltransferase | ATP + D-Glycero-D-manno-heptose 1-phosphate + H+ => ADP-D-glycero-D-manno-heptose + Diphosphate | cytosol | 2.7.1.167, 2.7.7.70 | - | -
AGMHE: ADP-D-glycero-D-manno-heptose epimerase | ADP-D-glycero-D-manno-heptose => ADP-L-glycero-D-manno-heptose | cytosol | 5.1.3.20 | ECP030230810_RS05695 | -
TDPDRRr: dTDP-4-dehydrorhamnose reductase, reversible | dTDP-4-dehydro-6-deoxy-L-mannose(2-) + H+ + NADPH <=> dTDP-L-rhamnose + NADP+ | cytosol | 1.1.1.133 | ECP030230810_RS13870 | -
UHGADA: UDP-3-O-acetylglucosamine deacetylase | H2O + UDP-3-O-(3-hydroxytetradecanoyl)-N-acetylglucosamine => Acetate + UDP-3-O-(3-hydroxytetradecanoyl)-D-glucosamine | cytosol | 3.5.1.108 | ECP030230810_RS23775 | -
U23GAAT: UDP-3-O-(3-hydroxymyristoyl)glucosamine acyltransferase | (R)-3-Hydroxytetradecanoyl-[acyl-carrier protein] + UDP-3-O-(3-hydroxytetradecanoyl)-D-glucosamine => acyl carrier protein + H+ + UDP-2,3-bis(3-hydroxytetradecanoyl)glucosamine | cytosol | 2.3.1.191 | ECP030230810_RS23310 | -
LPADSS: Lipid A disaccaride synthase | 2,3-Bis(3-hydroxytetradecanoyl)-beta-D-glucosaminyl 1-phosphate + UDP-2,3-bis(3-hydroxytetradecanoyl)glucosamine => H+ + Lipid A Disaccharide + UDP | cytosol | 2.4.1.182 | ECP030230810_RS23295 | -
TDSK: Tetraacyldisaccharide 4kinase | ATP + Lipid A Disaccharide => ADP + H+ + 2,3,23-Tetrakis(beta-hydroxymyristoyl)-D-glucosaminyl-1,6-beta-D-glucosamine 1,4-bisphosphate | cytosol | 2.7.1.130 | ECP030230810_RS19220 | -
USHD: UDP-sugar hydrolase | H2O + UDP-2,3-bis(3-hydroxytetradecanoyl)glucosamine => 2 H+ + 2,3-Bis(3-hydroxytetradecanoyl)-beta-D-glucosaminyl 1-phosphate + UMP | cytosol | 3.6.1.45 | ECP030230810_RS21435 | -